Tropane, piperidine and pyridine alkaloid biosynthesis in Erwinia amylovora (strain CFBP1430)
Subsystem of Path2Models BMID000000140828, a genome-scale metabolic model of Erwinia amylovora (strain CFBP1430). It holds 5 reactions and 8 genes.
The model assigns no subsystems; reactions are grouped by the KEGG pathway of their KEGG reaction, so a group may be only a fragment of its pathway. Arrows are two-way because the pipeline did not curate directions.

reaction | equation | compartment | EC | gene rule | PMID
L-lysine carboxy-lyase (cadaverine-forming) | H(+) + L-lysinium(1+) ⇌ CO(2) + cadaverine | intracellular | 4.1.1.18 | EAMY_2742 or MetaCyc_GCM3_2805_MONOMER | -
L-Phenylalanine:2-oxoglutarate aminotransferase | 2-oxoglutarate + L-phenylalanine ⇌ keto-phenylpyruvate + L-glutamate | intracellular | 2.6.1.1, 2.6.1.24, 2.6.1.42, 2.6.1.5, 2.6.1.57, 2.6.1.58, 2.6.1.60, 2.6.1.7, 2.6.1.9 | EAMY_3303 or EAMY_2222 or EAMY_1363 or MetaCyc_GCM3_3369_MONOMER or MetaCyc_GCM3_1414_MONOMER or MetaCyc_GCM3_2430_MONOMER | -
L-phenylalanine:pyruvate aminotransferase | pyruvate + L-phenylalanine ⇌ keto-phenylpyruvate + L-alanine zwitterion | intracellular | 2.6.1.58 | EAMY_1363 or EAMY_2222 or EAMY_3303 | -
L-Lysine:NAD+ 6-oxidoreductase (deaminating) | H2O + L-lysinium(1+) + NAD(+) ⇌ H(+) + NADH(2-) + NH4(+) + allysine zwitterion | intracellular | 1.4.1.18 | - | -
(S)-2-Amino-6-oxohexanoate hydro-lyase (spontaneous) | H(+) + H2O + L-1-piperideine-6-carboxylate ⇌ allysine zwitterion | intracellular | 1.4.1.18 | - | -